KBase model GCF_000024345.1: Lipopolysaccharide Biosynthesis / Recycling
Organism: Kribbella flavida DSM 17836
10 reactions.
The model file names no subsystems; reactions are grouped by the subsystem or pathway that their identifiers have in BiGG, VMH, KEGG or MetaCyc, so a group may be only a fragment of its pathway.

reaction | equation | compartment | EC | gene rule | PMID
LPS heptose kinase I (LPS core synthesis) | ATP + heptosyl-heptosyl-kdo2-lipidA -> ADP + 4 H+ + phospho-heptosyl-heptosyl-kdo2-lipidA | cytosol | - | - | -
heptosyltransferase III (LPS core synthesis) | ADP-L-glycero-D-manno-heptose + phospho-heptosyl-heptosyl-kdo2-lipidA -> ADP + heptosyl-phospho-heptosyl-heptosyl-kdo2-lipidA | cytosol | - | - | -
LPS heptose kinase II (LPS core synthesis) | ATP + heptosyl-phospho-heptosyl-heptosyl-kdo2-lipidA -> ADP + H+ + phospho-heptosyl-phospho-heptosyl-heptosyl-kdo2-lipidA | cytosol | - | - | -
3-deoxy-D-manno-octulosonic acid transferase III (LPS core biosynthesis) | CMP-KDO + phospho-heptosyl-phospho-heptosyl-heptosyl-kdo2-lipidA -> CMP + H+ + kdo-phospho-heptosyl-phospho-heptosyl-heptosyl-kdo2-lipidA | cytosol | - | - | -
rhamnosyltransferase I (LPS core biosynthesis) | 4 H+ + dTDP-rhamnose + kdo-phospho-heptosyl-phospho-heptosyl-heptosyl-kdo2-lipidA -> dTDP + inner core oligosaccharide lipid A | cytosol | - | - | -
glucosyltransferase I (LPS core synthesis) | UDP-glucose + inner core oligosaccharide lipid A -> UDP + 4 H+ + glucosyl-inner core oligosaccharide lipid A | cytosol | - | - | -
galactosyltransferase I (LPS core synthesis) | UDP-glucose + glucosyl-inner core oligosaccharide lipid A -> UDP + galactosyl-glucosyl-inner core oligosaccharide lipid A | cytosol | - | - | -
glucosyltransferase II (LPS core synthesis) | UDP-glucose + galactosyl-glucosyl-inner core oligosaccharide lipid A -> UDP + glucosyl-galactosyl-glucosyl-inner core oligosaccharide lipid A | cytosol | - | - | -
glucosyltransferase III (LPS core synthesis) | UDP-glucose + glucosyl-galactosyl-glucosyl-inner core oligosaccharide lipid A -> UDP + glucosyl-glucosyl-galactosyl-glucosyl-inner core oligosaccharide lipid A | cytosol | - | - | -
heptosyltransferase IV (LPS core synthesis) | ADP-L-glycero-D-manno-heptose + glucosyl-glucosyl-galactosyl-glucosyl-inner core oligosaccharide lipid A -> ADP + core oligosaccharide lipid A | cytosol | - | - | -